# Cardiolipin Biosynthesis CL(18:0/20:5(5Z,8Z,11Z,14Z,17Z)/20:5(5Z,8Z,11Z,14Z,17Z)/22:6(4Z,7Z,10Z,13Z,16Z,19Z)) (SMP0213272)

Organism: Homo sapiens
Category: Metabolite Pathway / Metabolic

## Description
Cardiolipin (CL) is an important component of the inner mitochondrial membrane where it constitutes about 20% of the total lipid composition. It is essential for the optimal function of numerous enzymes that are involved in mitochondrial energy metabolism (Wikipedia). Cardiolipin biosynthesis occurs mainly in the mitochondria, but there also exists an alternative synthesis route for CDP-diacylglycerol that takes place in the endoplasmic reticulum. This second route may supplement this pathway. All membrane-localized enzymes are coloured dark green in the image. First, dihydroxyacetone phosphate (or glycerone phosphate) from glycolysis is used by the cytosolic enzyme glycerol-3-phosphate dehydrogenase [NAD(+)] to synthesize sn-glycerol 3-phosphate. Second, the mitochondrial outer membrane enzyme glycerol-3-phosphate acyltransferase esterifies an acyl-group to the sn-1 position of sn-glycerol 3-phosphate to form 1-acyl-sn-glycerol 3-phosphate (lysophosphatidic acid or LPA). Third, the enzyme 1-acyl-sn-glycerol-3-phosphate acyltransferase converts LPA into phosphatidic acid (PA or 1,2-diacyl-sn-glycerol 3-phosphate) by esterifying an acyl-group to the sn-2 position of the glycerol backbone. PA is then transferred to the inner mitochondrial membrane to continue cardiolipin synthesis. Fourth, magnesium-dependent phosphatidate cytidylyltransferase catalyzes the conversion of PA into CDP-diacylglycerol. Fifth, CDP-diacylglycerol--glycerol-3-phosphate 3-phosphatidyltransferase synthesizes phosphatidylglycerophosphate (PGP). Sixth, phosphatidylglycerophosphatase and protein-tyrosine phosphatase dephosphorylates PGP to form phosphatidylglycerol (PG). Last, cardiolipin synthase catalyzes the synthesis of cardiolipin by transferring a phosphatidyl group from a second CDP-diacylglycerol to PG. It requires a divalent metal cation cofactor.

## Reactions among these elements
1. Dihydroxyacetone phosphate + NADH => Glycerol 3-phosphate + NAD; catalyst: Glycerol-3-phosphate dehydrogenase [NAD(+)], cytoplasmic (GPD1)
2. CDP-DG(18:0/20:5(5Z,8Z,11Z,14Z,17Z)) + Glycerol 3-phosphate => PGP(18:0/20:5(5Z,8Z,11Z,14Z,17Z)) + Cytidine monophosphate; catalyst: CDP-diacylglycerol--glycerol-3-phosphate 3-phosphatidyltransferase, mitochondrial
3. LysoPA(18:0/0:0) + Eicosapentaenoyl-CoA => Coenzyme A + PA(18:0/20:5(5Z,8Z,11Z,14Z,17Z)); catalyst: 1-Acyl-sn-glycerol-3-phosphate acyltransferase epsilon

## Proteins
Glycerol-3-phosphate dehydrogenase [NAD(+)], cytoplasmic (GPD1, P21695); 1-Acyl-sn-glycerol-3-phosphate acyltransferase epsilon (AGPAT5, Q9NUQ2); Phosphatidate cytidylyltransferase 2 (CDS2, O95674); CDP-diacylglycerol--glycerol-3-phosphate 3-phosphatidyltransferase, mitochondrial (PGS1, Q32NB8); Phosphatidylglycerophosphatase and protein-tyrosine phosphatase 1 (PTPMT1, Q8WUK0); Cardiolipin synthase (CRLS1, Q9UJA2); Glycerol-3-phosphate acyltransferase

## Genes in the diagram
GPAM

## Metabolites
CDP-DG(18:0/20:5(5Z,8Z,11Z,14Z,17Z)); Coenzyme A; Cytidine monophosphate; Cytidine triphosphate; Dihydroxyacetone phosphate; Eicosapentaenoyl-CoA; Glycerol 3-phosphate; Heptadecanoyl-CoA; Hydrogen Ion; LysoPA(18:0/0:0); NAD; NADH; PA(18:0/20:5(5Z,8Z,11Z,14Z,17Z)); PG(16:0/16:0); PGP(18:0/20:5(5Z,8Z,11Z,14Z,17Z)); Phosphate; Pyrophosphate; Water

## References
PMID 16678169, PMID 21173190, PMID 22409430, PMID 18238778, PMID 16460752, PMID 24549054, PMID 7772607, PMID 14702039, PMID 17974005